# O-Antigen nucleotide sugar biosynthesis - Dehalobacter sp. CP
KEGG pathway deha00541
Organism: Dehalobacter sp. CP (Prokaryotes > Bacteria > Clostridia > Dehalobacter)
Genes are placed on KEGG's reference pathway by orthology. The organism may not use every step.
Only part of this genome's gene assignments is listed here.
Class: Metabolism > Glycan biosynthesis and metabolism

## Reactions
  dTDP-glucose => dTDP-4-oxo-6-deoxy-D-glucose. dTDP-glucose <=> dTDP-4-oxo-6-deoxy-D-glucose + H2O (R06513, EC 4.2.1.46). Catalysed by dTDP-glucose 4,6-dehydratase: rfbB (AAH944_03485).
  UDP-2-acetamido-2,6-dideoxy-beta-L-talose <=> UDP-N-acetyl-beta-L-fucosamine (R10676, EC 5.1.3.28). Catalysed by UDP-N-acetyl-L-fucosamine synthase: wecB (AAH944_09325).
  UDP-N-acetyl-alpha-D-glucosamine <=> UDP-N-acetyl-D-mannosamine (R00420, EC 5.1.3.14). Catalysed by UDP-N-acetylglucosamine 2-epimerase (non-hydrolysing): wecB (AAH944_13955).
  D-Glucose 1-phosphate <=> UDP-glucose. UTP + D-Glucose 1-phosphate <=> Diphosphate + UDP-glucose (R00289, EC 2.7.7.9). Catalysed by UTP--glucose-1-phosphate uridylyltransferase: galU (AAH944_09195), galU (AAH944_12985).
  N-Acetyl-alpha-D-glucosamine 1-phosphate => UDP-N-acetyl-alpha-D-glucosamine. UTP + N-Acetyl-alpha-D-glucosamine 1-phosphate <=> Diphosphate + UDP-N-acetyl-alpha-D-glucosamine (R00416, EC 2.7.7.23). Catalysed by bifunctional UDP-N-acetylglucosamine pyrophosphorylase / glucosamine-1-phosphate N-acetyltransferase: glmU (AAH944_00580).
